784613.4 (emmamglass/ProbioticsAndWomensHealth): Thiamine metabolism
Organism: Lactobacillus delbrueckii subsp. bulgaricus PB2003/044-T3-4
4 reactions and 6 genes.
The model file names no subsystems; reactions are grouped by the subsystem or pathway that their identifiers have in BiGG, VMH, KEGG or MetaCyc, so a group may be only a fragment of its pathway.
Gene identifiers with a prefix, such as bprs:CK3_22260, appear to be sequence matches in KEGG and can belong to other species.

reaction | equation | compartment | EC | gene rule | PMID
Thiamin Hydrolase | Toxopyrimidine + 4-Methyl-5--2-hydroxyethyl-thiazole -> H2O + Thiamin | cytosol | 3.5.99.2 | bprs:CK3_22260 | -
Thiamine Pyrophosphokinase | ATP + Thiamin <-> AMP + TPP + H+ | cytosol | 2.7.6.2 | ldl:LBU_1203 | -
Thiamin Diphosphate Phosphohydrolase | TPP + H2O <-> Phosphate + H+ + Thiamine phosphate | cytosol | 3.6.1.15 | ise:JBKA6_1353 or psuu:Psuf_007680 or ldl:LBU_1204 | -
Rxnqt-4191.D | Thiamine phosphate + H2O -> Thiamin + Phosphate + H+ | cytosol | 3.1.3.-, 3.1.3.100, 3.1.3.2 | llm:llmg_1854 or ise:JBKA6_1353 or psuu:Psuf_007680 or ldl:LBU_1204 | -

Genes: llm:llmg_1854, ise:JBKA6_1353, psuu:Psuf_007680, ldl:LBU_1204, ldl:LBU_1203, bprs:CK3_22260